Lactobacillus animalis strain P38 (Tjmoutinho/Lactobacillus): Pentose and glucuronate interconversions
Organism: Ligilactobacillus animalis
8 reactions and 8 genes.
The model file names no subsystems; reactions are grouped by the subsystem or pathway that their identifiers have in BiGG, VMH, KEGG or MetaCyc, so a group may be only a fragment of its pathway.

reaction | equation | compartment | EC | gene rule | PMID
L-ribulose-5-phosphate 4-epimerase | L-ribulose-5-phosphate <=> D-Xylulose5-phosphate | cytosol | 5.1.3.4 | 1605_._14_._peg_._364 | -
D-xylose aldose-ketose-isomerase | Xylose <=> D-Lyxulose | cytosol | 5.3.1.5 | 1605_._14_._peg_._603 | -
UTP:alpha-D-glucose-1-phosphate uridylyltransferase | UTP + Glucose-1-phosphate <=> PPi + UDP-glucose | cytosol | 2.7.7.9 | 1605_._14_._peg_._23 | -
UDP-glucose:NAD+ 6-oxidoreductase | H2O + 2 NAD + UDP-glucose <=> 2 NADH + 3 H+ + UDPglucuronate | cytosol | 1.1.1.22 | 1605_._14_._peg_._427 | -
L-ribulose-5-phosphate 3-epimerase | L-ribulose-5-phosphate <=> L-Xylulose 5-phosphate | cytosol | 5.-.-.-, 5.1.3.1, 5.1.3.22 | 1605_._14_._peg_._262 | -
L-Arabitol:NADP+ 1-oxidoreductase | NADP + L-Lyxitol <=> NADPH + H+ + L-Arabinose | cytosol | 1.1.1.21 | 1605_._14_._peg_._1821 | -
L-Arabinose aldose-ketose-isomerase | L-Arabinose <=> L-Ribulose | cytosol | 5.3.1.4 | 1605_._14_._peg_._717 | -
L-xylulose 1-phosphate glycolaldehyde-lyase (glycerone-phosphate-forming) | L-Xylulose 1-phosphate <=> Glycerone-phosphate + Glycolaldehyde | cytosol | 4.1.2.19 | 1605_._14_._peg_._270 | -

Genes: 1605_._14_._peg_._427, 1605_._14_._peg_._364, 1605_._14_._peg_._717, 1605_._14_._peg_._603, 1605_._14_._peg_._23, 1605_._14_._peg_._262, 1605_._14_._peg_._1821, 1605_._14_._peg_._270